One subsystem of AGORA2 Salmonella enterica subsp enterica serovar Enteritidis str 639672 50, a genome-scale metabolic model of Salmonella enterica subsp enterica serovar Enteritidis str 639672 50, version 2.01: 10 reactions and 10 genes.

1. (S)-3-Hydroxybutanoyl-coa[c] 3-epimerase, EC 5.1.2.3
   (S)-3-hydroxybutanoyl-CoA(4-) <-> (R)-3-hydroxybutanoyl-CoA(4-)  (cytosol)
   Genes: SEEE7250_RS37345 or SEEE7250_RS29010

2. (R)-3-Hydroxybutanoate:NAD+ oxidoreductase, EC 1.1.1.30
   (R)-3-hydroxybutyrate + NAD+ <-> Acetoacetate + H+ + NADH  (cytosol)
   Genes: SEEE7250_RS42650

3. Acetyl-CoA:acetoacetyl-CoA transferase, reversible, EC 2.8.3.8
   Acetoacetyl-CoA + Acetate <-> Acetoacetate + Acetyl-CoA  (cytosol)
   Genes: SEEE7250_RS41070 and SEEE7250_RS41070

4. acetyl-CoA: 4-hydroxybutanoate CoA transferase, EC 2.8.3.-
   4-Hydroxybutanoate + Acetyl-CoA <-> 4-Hydroxybutyryl-CoA + Acetate  (cytosol)
   Genes: SEEE7250_RS35960

5. Acetyl-CoA:butyrate-CoA transferase, reversible, EC 2.8.3.8
   Acetate + Butanoyl-CoA <-> Acetyl-CoA + Butyrate  (cytosol)
   Genes: SEEE7250_RS41070 and SEEE7250_RS41070

6. glutaryl-CoA dehydrogenase, EC 1.3.8.6
   FAD + glutaryl-CoA(5-) + H+ -> crotonoyl-CoA(4-) + CO2 + FADH2  (cytosol)

7. acyl-CoA dehydrogenase (butanoyl-CoA), EC 1.3.8.1
   crotonoyl-CoA(4-) + H+ + NADH <-> Butanoyl-CoA + NAD+  (cytosol)
   Genes: SEEE7250_RS32755

8. Hydroxymethylglutaryl-CoA lyase, EC 4.1.3.4
   Hydroxymethylglutaryl-CoA -> Acetoacetate + Acetyl-CoA  (cytosol)
   Genes: SEEE7250_RS35970

9. succinate-semialdehyde dehydrogenase (NAD), reversible, EC 1.2.1.16, 1.2.1.24
   H2O + NAD+ + Succinic semialdehyde <-> 2 H+ + NADH + Succinate  (cytosol)
   Genes: SEEE7250_RS25315 or SEEE7250_RS26655

10. succinate-semialdehyde dehydrogenase (NADP), reversible, EC 1.2.1.16
   H2O + NADP+ + Succinic semialdehyde <-> 2 H+ + NADPH + Succinate  (cytosol)
   Genes: SEEE7250_RS43660

Subsystem: Butanoate metabolism